Pathway: Phenylalanine metabolism - Sinorhizobium meliloti Rm41
KEGG pathway smi00360
Organism: Sinorhizobium meliloti Rm41 (Prokaryotes > Bacteria > Alphaproteobacteria > Sinorhizobium)
Genes are placed on KEGG's reference pathway by orthology. The organism may not use every step.
Class: Metabolism > Amino acid metabolism

Phenylacetate degradation, phenylaxetate => acetyl-CoA/succinyl-CoA (module M00878, partly present)
1. Phenylacetic acid => Phenylacetyl-CoA. Reaction R02539. No gene is listed for this step.
2. Phenylacetyl-CoA => 2-(1,2-Epoxy-1,2-dihydrophenyl)acetyl-CoA. Phenylacetyl-CoA + Oxygen + NADPH + H+ <=> 2-(1,2-Epoxy-1,2-dihydrophenyl)acetyl-CoA + H2O + NADP+ (R09838, EC 1.14.13.149). Catalysed by ring-1,2-phenylacetyl-CoA epoxidase subunit PaaA: paaA (BN406_05148); ring-1,2-phenylacetyl-CoA epoxidase subunit PaaB: paaB (BN406_05149); ring-1,2-phenylacetyl-CoA epoxidase subunit PaaC: paaC (BN406_05150); ring-1,2-phenylacetyl-CoA epoxidase subunit PaaD: paaD (BN406_05151); ring-1,2-phenylacetyl-CoA epoxidase subunit PaaE: paaE (BN406_05152).
3. 2-(1,2-Epoxy-1,2-dihydrophenyl)acetyl-CoA <=> 2-Oxepin-2(3H)-ylideneacetyl-CoA (R09837, EC 5.3.3.18). Catalysed by 2-(1,2-epoxy-1,2-dihydrophenyl)acetyl-CoA isomerase: paaG (BN406_05155).
4. 2-Oxepin-2(3H)-ylideneacetyl-CoA => 3-Oxo-5,6-dehydrosuberyl-CoA semialdehyde. 2-Oxepin-2(3H)-ylideneacetyl-CoA + H2O <=> 3-Oxo-5,6-dehydrosuberyl-CoA semialdehyde (R09836, EC 3.3.2.12). Catalysed by oxepin-CoA hydrolase / 3-oxo-5,6-dehydrosuberyl-CoA semialdehyde dehydrogenase: paaZ (BN406_05153).
5. 3-Oxo-5,6-dehydrosuberyl-CoA semialdehyde => 3-Oxo-5,6-dehydrosuberyl-CoA. 3-Oxo-5,6-dehydrosuberyl-CoA semialdehyde + NADP+ + H2O <=> 3-Oxo-5,6-dehydrosuberyl-CoA + NADPH + H+ (R09820, EC 1.2.1.91). Catalysed by oxepin-CoA hydrolase / 3-oxo-5,6-dehydrosuberyl-CoA semialdehyde dehydrogenase: paaZ.
6. 3-Oxo-5,6-dehydrosuberyl-CoA => 5-Carboxy-2-pentenoyl-CoA. 3-Oxo-5,6-dehydrosuberyl-CoA + CoA <=> 5-Carboxy-2-pentenoyl-CoA + Acetyl-CoA (R09839, EC 2.3.1.223). Catalysed by 2-(1,2-epoxy-1,2-dihydrophenyl)acetyl-CoA isomerase: paaG.
7. 5-Carboxy-2-pentenoyl-CoA => (3S)-3-Hydroxyadipyl-CoA. 5-Carboxy-2-pentenoyl-CoA + H2O <=> (3S)-3-Hydroxyadipyl-CoA (R06942, EC 4.2.1.17). Catalysed by enoyl-CoA hydratase: fadB1 (BN406_03498).
8. (3S)-3-Hydroxyadipyl-CoA => 3-Oxoadipyl-CoA. (3S)-3-Hydroxyadipyl-CoA + NAD+ <=> 3-Oxoadipyl-CoA + NADH + H+ (R06941, EC 1.1.1.157). Catalysed by 3-hydroxybutyryl-CoA dehydrogenase: hbdA (BN406_02503).
9. 3-Oxoadipyl-CoA => Succinyl-CoA. Reaction R00829. No gene is listed for this step.

Further reactions
- trans-Cinnamate => cis-3-(3-Carboxyethenyl)-3,5-cyclohexadiene-1,2-diol. trans-Cinnamate + Oxygen + NADH + H+ <=> cis-3-(3-Carboxyethenyl)-3,5-cyclohexadiene-1,2-diol + NAD+ (R06783, EC 1.14.12.19). Catalysed by 3-phenylpropionate/trans-cinnamate dioxygenase ferredoxin reductase component: BN406_00447, BN406_02372, BN406_02376, andAa (BN406_06058); 3-phenylpropionate/trans-cinnamate dioxygenase ferredoxin component: BN406_02375, mocE (BN406_06059).
- Phenylpropanoate => cis-3-(Carboxy-ethyl)-3,5-cyclo-hexadiene-1,2-diol. Phenylpropanoate + Oxygen + NADH + H+ <=> cis-3-(Carboxy-ethyl)-3,5-cyclo-hexadiene-1,2-diol + NAD+ (R06782, EC 1.14.12.19). Catalysed by 3-phenylpropionate/trans-cinnamate dioxygenase ferredoxin reductase component: BN406_00447, BN406_02372, BN406_02376, andAa; 3-phenylpropionate/trans-cinnamate dioxygenase ferredoxin component: BN406_02375, mocE.
- Phenylpyruvate <=> L-Phenylalanine. L-Phenylalanine + 2-Oxoglutarate <=> Phenylpyruvate + L-Glutamate (R00694, EC 2.6.1.1, 2.6.1.57, 2.6.1.9). Catalysed by aspartate aminotransferase: aatA (BN406_02175), aatB (BN406_03087), aatB (BN406_03964); histidinol-phosphate aminotransferase: BN406_00708, hisC1 (BN406_02520), hisC2 (BN406_03069), hisC3 (BN406_03628); aromatic-amino-acid transaminase: tatA3 (BN406_03438).
- D-Phenylalanine => Phenylpyruvate. D-Phenylalanine + H2O + Quinone <=> Phenylpyruvate + Ammonia + Hydroquinone (R01374, EC 1.4.5.1). Catalysed by D-amino-acid dehydrogenase: dadA1 (BN406_06683), dadA3 (BN406_06697).
- Phenylpyruvate => 2-Hydroxyphenylacetate. Phenylpyruvate + Oxygen <=> 2-Hydroxyphenylacetate + CO2 (R01372, EC 1.13.11.27). Catalysed by 4-hydroxyphenylpyruvate dioxygenase: vllY (BN406_02799).
- D-Phenylalanine <=> Phenylpyruvate. D-Phenylalanine + 2-Oxoglutarate <=> Phenylpyruvate + D-Glutamate (R01582, EC 2.6.1.21). Catalysed by D-alanine transaminase: BN406_01195, BN406_05037.
- 2-Phenylacetamide => Phenylacetic acid. 2-Phenylacetamide + H2O <=> Phenylacetic acid + Ammonia (R02540, EC 3.5.1.4). Catalysed by amidase: BN406_03520, BN406_04031, BN406_04489, BN406_06699, BN406_06704.
- L-Phenylalanine => 2-Phenylacetamide. L-Phenylalanine + Oxygen <=> 2-Phenylacetamide + CO2 (R00698, EC 1.11.1.21). Catalysed by catalase-peroxidase: katB (BN406_03513).
- Phenylethyl alcohol <=> Phenylacetaldehyde. Phenylethyl alcohol + NAD+ <=> Phenylacetaldehyde + NADH + H+ (R02611, EC 1.1.1.90). Catalysed by aryl-alcohol dehydrogenase: xylB (BN406_03726).
